One subsystem of ModelinRefCondition_atocophe_c (bgoli/cbmpy-dev), a genome-scale metabolic model of an organism or community that the file does not name: 10 reactions.
The model file names no subsystems; reactions are grouped by the subsystem or pathway that their identifiers have in BiGG, VMH, KEGG or MetaCyc, so a group may be only a fragment of its pathway.

- ATP + L-Homoserine => ADP + H+ + O-Phospho-L-homoserine in the cytosol. homoserine kinase (EC 2.7.1.39), no gene assigned.
- H2O + O-Phospho-L-homoserine => Phosphate + L-Threonine in the cytosol. threonine synthase (EC 4.2.3.1), no gene assigned.
- H2O + N-Succinyl-LL-2,6-diaminoheptanedioate => LL-2,6-Diaminoheptanedioate + Succinate in the cytosol. succinyl-diaminopimelate desuccinylase (EC 3.5.1.18), no gene assigned.
- LL-2,6-Diaminoheptanedioate <=> meso-2,6-Diaminoheptanedioate in the cytosol. diaminopimelate epimerase (EC 5.1.1.7), no gene assigned.
- H+ + meso-2,6-Diaminoheptanedioate => CO2 + L-Lysine in the cytosol. diaminopimelate decarboxylase (EC 4.1.1.20), no gene assigned.
- H+ + L-Lysine => CO2 + 1,5-Diaminopentane in the cytosol. lysine decarboxylase (EC 4.1.1.18), no gene assigned.
- 2-Oxoglutarate + N-Succinyl-LL-2,6-diaminoheptanedioate <=> L-Glutamate + N-Succinyl-2-L-amino-6-oxoheptanedioate in the cytosol. succinyldiaminopimelate transaminase (EC 2.6.1.17), no gene assigned.
- Pyruvate + L-Aspartate 4-semialdehyde => H+ + 2 H2O + 2,3-Dihydrodipicolinate in the cytosol. dihydrodipicolinate synthase, no gene assigned.
- H+ + NADPH + 2,3-Dihydrodipicolinate => NADP+ + 2,3,4,5-Tetrahydrodipicolinate in the cytosol. dihydrodipicolinate reductase (NADPH) (EC 1.3.1.26), no gene assigned.
- H2O + 2,3,4,5-Tetrahydrodipicolinate + Succinyl-CoA => CoA + N-Succinyl-2-L-amino-6-oxoheptanedioate in the cytosol. tetrahydrodipicolinate succinylase (EC 2.3.1.117), no gene assigned.

Subsystem: Threonine and Lysine Metabolism